Pathway: Metabolic pathways - Aegicerorhabdus qinzhovensis
KEGG pathway aqn01100
Organism: Aegicerorhabdus qinzhovensis (Prokaryotes > Bacteria > other Gammaproteobacteria > Aegicerorhabdus)
Projected from a reference pathway through KEGG orthologs, so not all of it need apply to this organism.
Only part of this genome's gene assignments is listed here.
Class: Pathway map

Proline degradation, proline => glutamate (module M00970, complete in this genome):
(1) L-Proline <=> (S)-1-Pyrroline-5-carboxylate. L-Proline + Quinone <=> (S)-1-Pyrroline-5-carboxylate + Hydroquinone (R01253, EC 1.5.5.2). Catalysed by RHH-type transcriptional regulator, proline utilization regulon repressor / proline dehydrogenase / delta 1-pyrroline-5-carboxylate dehydrogenase: putA (WDB71_12380).
(2) (S)-1-Pyrroline-5-carboxylate <=> L-Glutamate 5-semialdehyde. L-Glutamate 5-semialdehyde <=> (S)-1-Pyrroline-5-carboxylate + H2O (R03314). Non-enzymatic.
(3) L-Glutamate 5-semialdehyde <=> L-Glutamate. L-Glutamate 5-semialdehyde + NADP+ + H2O <=> L-Glutamate + NADPH + H+ (R13148, EC 1.2.1.88). Catalysed by RHH-type transcriptional regulator, proline utilization regulon repressor / proline dehydrogenase / delta 1-pyrroline-5-carboxylate dehydrogenase: putA.

Deoxyribonucleotide biosynthesis, ADP/GDP/CDP/UDP => dATP/dGTP/dCTP/dUTP (module M00053, partly present):
(1) ADP <=> dADP. Reaction R02017.
(2) dADP <=> dATP. ATP + dADP <=> ADP + dATP (R01137, EC 2.7.4.6). Catalysed by nucleoside-diphosphate kinase: ndk (WDB71_11860).
(3) New starting compound: GDP <=> dGDP. Reaction R02019.
(4) dGDP <=> dGTP. ATP + dGDP <=> ADP + dGTP (R01857, EC 2.7.4.6). Catalysed by nucleoside-diphosphate kinase: ndk.
(5) New starting compound: CDP <=> dCDP. Reaction R02024.
(6) dCDP <=> dCTP. ATP + dCDP <=> ADP + dCTP (R02326, EC 2.7.4.6). Catalysed by nucleoside-diphosphate kinase: ndk.
(7) New starting compound: UDP <=> dUDP. Reaction R02018.
(8) dUDP <=> dUTP. ATP + dUDP <=> ADP + dUTP (R02331, EC 2.7.4.6). Catalysed by nucleoside-diphosphate kinase: ndk.

Guanine ribonucleotide biosynthesis, IMP => GDP,GTP (module M00050, partly present):
(1) IMP <=> Xanthosine 5'-phosphate. Reaction R01130.
(2) Xanthosine 5'-phosphate <=> GMP. ATP + Xanthosine 5'-phosphate + Ammonia <=> AMP + Diphosphate + GMP (R01230, EC 6.3.5.2). Catalysed by GMP synthase (glutamine-hydrolysing): guaA (WDB71_11740). Alternatively: ATP + Xanthosine 5'-phosphate + L-Glutamine + H2O <=> AMP + Diphosphate + GMP + L-Glutamate (R01231, EC 6.3.5.2). Catalysed by GMP synthase (glutamine-hydrolysing): guaA.
(3) GMP <=> GDP. Reaction R00332.
(4) GDP <=> GTP. ATP + GDP <=> ADP + GTP (R00330, EC 2.7.4.6). Catalysed by nucleoside-diphosphate kinase: ndk.

Pyrimidine ribonucleotide biosynthesis, UMP => UDP/UTP,CDP/CTP (module M00052, partly present):
(1) UMP <=> UDP. ATP + UMP <=> ADP + UDP (R00158, EC 2.7.4.22). Catalysed by uridylate kinase: pyrH (WDB71_04720).
(2) UDP <=> UTP. ATP + UDP <=> ADP + UTP (R00156, EC 2.7.4.6). Catalysed by nucleoside-diphosphate kinase: ndk.
(3) UTP <=> CTP. Reaction R00571 or R00573.
(4) CTP <=> CDP. ATP + CDP <=> ADP + CTP (R00570, EC 2.7.4.6). Catalysed by nucleoside-diphosphate kinase: ndk.

Glycine cleavage system (module M00621, partly present):
(1) Glycine + Lipoylprotein <=> [Protein]-S8-aminomethyldihydrolipoyllysine + CO2. Reaction R03425.
(2) [Protein]-S8-aminomethyldihydrolipoyllysine + Tetrahydrofolate <=> Dihydrolipoylprotein + 5,10-Methylenetetrahydrofolate + Ammonia (R04125, EC 2.1.2.10). Catalysed by glycine cleavage system T protein (aminomethyltransferase): gcvT (WDB71_02300).
(3) Dihydrolipoylprotein <=> Lipoylprotein. Dihydrolipoylprotein + NAD+ <=> Lipoylprotein + NADH + H+ (R03815, EC 1.8.1.4). Catalysed by dihydrolipoyl dehydrogenase: lpdA (WDB71_01840).
(4) From the substrate of step 2: Glycine + Tetrahydrofolate <=> Ammonia + 5,10-Methylenetetrahydrofolate. Glycine + Tetrahydrofolate + NAD+ <=> 5,10-Methylenetetrahydrofolate + Ammonia + CO2 + NADH + H+ (R01221, EC 1.4.1.27). Catalysed by dihydrolipoyl dehydrogenase: lpdA; glycine cleavage system T protein (aminomethyltransferase): gcvT.

Further reactions:
* Acetyl-[acyl-carrier protein] + Malonyl-[acyl-carrier protein] <=> Acetoacetyl-[acp]. Acetyl-[acyl-carrier protein] + Malonyl-[acyl-carrier protein] <=> Acetoacetyl-[acp] + CO2 + Acyl-carrier protein (R04355, EC 2.3.1.41). Catalysed by 3-oxoacyl-[acyl-carrier-protein] synthase I: fabB (WDB71_10530).
* (3R)-3-Hydroxybutanoyl-[acyl-carrier protein] <=> But-2-enoyl-[acyl-carrier protein]. (3R)-3-Hydroxybutanoyl-[acyl-carrier protein] <=> But-2-enoyl-[acyl-carrier protein] + H2O (R04428, EC 4.2.1.59). Catalysed by 3-hydroxyacyl-[acyl-carrier protein] dehydratase / trans-2-decenoyl-[acyl-carrier protein] isomerase: fabA (WDB71_07895).
* Butyryl-[acp] + Malonyl-[acyl-carrier protein] <=> 3-Oxohexanoyl-[acp]. Butyryl-[acp] + Malonyl-[acyl-carrier protein] <=> 3-Oxohexanoyl-[acp] + CO2 + Acyl-carrier protein (R04952, EC 2.3.1.41). Catalysed by 3-oxoacyl-[acyl-carrier-protein] synthase I: fabB.
* (3R)-3-Hydroxyhexanoyl-[acyl-carrier protein] <=> trans-Hex-2-enoyl-[acp]. (3R)-3-Hydroxyhexanoyl-[acyl-carrier protein] <=> trans-Hex-2-enoyl-[acp] + H2O (R04954, EC 4.2.1.59). Catalysed by 3-hydroxyacyl-[acyl-carrier protein] dehydratase / trans-2-decenoyl-[acyl-carrier protein] isomerase: fabA.
* Hexanoyl-[acp] + Malonyl-[acyl-carrier protein] <=> 3-Oxooctanoyl-[acp]. Hexanoyl-[acp] + Malonyl-[acyl-carrier protein] <=> 3-Oxooctanoyl-[acp] + CO2 + Acyl-carrier protein (R04957, EC 2.3.1.41). Catalysed by 3-oxoacyl-[acyl-carrier-protein] synthase I: fabB.
* (3R)-3-Hydroxyoctanoyl-[acyl-carrier protein] <=> trans-Oct-2-enoyl-[acp]. (3R)-3-Hydroxyoctanoyl-[acyl-carrier protein] <=> trans-Oct-2-enoyl-[acp] + H2O (R04537, EC 4.2.1.59). Catalysed by 3-hydroxyacyl-[acyl-carrier protein] dehydratase / trans-2-decenoyl-[acyl-carrier protein] isomerase: fabA.
* Octanoyl-[acp] + Malonyl-[acyl-carrier protein] <=> 3-Oxodecanoyl-[acp]. Octanoyl-[acp] + Malonyl-[acyl-carrier protein] <=> 3-Oxodecanoyl-[acp] + CO2 + Acyl-carrier protein (R04960, EC 2.3.1.41). Catalysed by 3-oxoacyl-[acyl-carrier-protein] synthase I: fabB.
* (3R)-3-Hydroxydecanoyl-[acyl-carrier protein] <=> trans-Dec-2-enoyl-[acp]. (3R)-3-Hydroxydecanoyl-[acyl-carrier protein] <=> trans-Dec-2-enoyl-[acp] + H2O (R04535, EC 4.2.1.59). Catalysed by 3-hydroxyacyl-[acyl-carrier protein] dehydratase / trans-2-decenoyl-[acyl-carrier protein] isomerase: fabA.
* Decanoyl-[acp] + Malonyl-[acyl-carrier protein] <=> 3-Oxododecanoyl-[acp]. Decanoyl-[acp] + Malonyl-[acyl-carrier protein] <=> 3-Oxododecanoyl-[acp] + CO2 + Acyl-carrier protein (R04963, EC 2.3.1.41). Catalysed by 3-oxoacyl-[acyl-carrier-protein] synthase I: fabB.
* (3R)-3-Hydroxydodecanoyl-[acyl-carrier protein] <=> trans-Dodec-2-enoyl-[acp]. (3R)-3-Hydroxydodecanoyl-[acyl-carrier protein] <=> trans-Dodec-2-enoyl-[acp] + H2O (R04965, EC 4.2.1.59). Catalysed by 3-hydroxyacyl-[acyl-carrier protein] dehydratase / trans-2-decenoyl-[acyl-carrier protein] isomerase: fabA.
* Dodecanoyl-[acyl-carrier protein] + Malonyl-[acyl-carrier protein] <=> 3-Oxotetradecanoyl-[acp]. Dodecanoyl-[acyl-carrier protein] + Malonyl-[acyl-carrier protein] <=> 3-Oxotetradecanoyl-[acp] + CO2 + Acyl-carrier protein (R04726, EC 2.3.1.41). Catalysed by 3-oxoacyl-[acyl-carrier-protein] synthase I: fabB.
* (3R)-3-Hydroxytetradecanoyl-[acyl-carrier protein] <=> trans-Tetradec-2-enoyl-[acp]. (3R)-3-Hydroxytetradecanoyl-[acyl-carrier protein] <=> trans-Tetradec-2-enoyl-[acp] + H2O (R04568, EC 4.2.1.59). Catalysed by 3-hydroxyacyl-[acyl-carrier protein] dehydratase / trans-2-decenoyl-[acyl-carrier protein] isomerase: fabA.
* Tetradecanoyl-[acp] + Malonyl-[acyl-carrier protein] <=> 3-Oxohexadecanoyl-[acp]. Tetradecanoyl-[acp] + Malonyl-[acyl-carrier protein] <=> 3-Oxohexadecanoyl-[acp] + CO2 + Acyl-carrier protein (R04968, EC 2.3.1.41). Catalysed by 3-oxoacyl-[acyl-carrier-protein] synthase I: fabB.
* (3R)-3-Hydroxypalmitoyl-[acyl-carrier protein] <=> trans-Hexadec-2-enoyl-[acp]. (3R)-3-Hydroxypalmitoyl-[acyl-carrier protein] <=> trans-Hexadec-2-enoyl-[acp] + H2O (R04544, EC 4.2.1.59). Catalysed by 3-hydroxyacyl-[acyl-carrier protein] dehydratase / trans-2-decenoyl-[acyl-carrier protein] isomerase: fabA.
* 3-Oxopalmitoyl-CoA <=> Tetradecanoyl-CoA + Acetyl-CoA. Tetradecanoyl-CoA + Acetyl-CoA <=> CoA + 3-Oxopalmitoyl-CoA (R03991, EC 2.3.1.16). Catalysed by acetyl-CoA acyltransferase: fadA (WDB71_00050).
* 3-Oxotetradecanoyl-CoA <=> Lauroyl-CoA + Acetyl-CoA. Lauroyl-CoA + Acetyl-CoA <=> CoA + 3-Oxotetradecanoyl-CoA (R03858, EC 2.3.1.16). Catalysed by acetyl-CoA acyltransferase: fadA.
* 3-Oxododecanoyl-CoA <=> Decanoyl-CoA + Acetyl-CoA. Decanoyl-CoA + Acetyl-CoA <=> CoA + 3-Oxododecanoyl-CoA (R04742, EC 2.3.1.16). Catalysed by acetyl-CoA acyltransferase: fadA.
* 3-Oxodecanoyl-CoA <=> Octanoyl-CoA + Acetyl-CoA. Octanoyl-CoA + Acetyl-CoA <=> CoA + 3-Oxodecanoyl-CoA (R03778, EC 2.3.1.16). Catalysed by acetyl-CoA acyltransferase: fadA.
* 3-Oxooctanoyl-CoA <=> Hexanoyl-CoA + Acetyl-CoA. Hexanoyl-CoA + Acetyl-CoA <=> CoA + 3-Oxooctanoyl-CoA (R04747, EC 2.3.1.16). Catalysed by acetyl-CoA acyltransferase: fadA.
* 3-Oxohexanoyl-CoA <=> Butanoyl-CoA + Acetyl-CoA. Acetyl-CoA + Butanoyl-CoA <=> CoA + 3-Oxohexanoyl-CoA (R01177, EC 2.3.1.16). Catalysed by acetyl-CoA acyltransferase: fadA.
* Acetoacetyl-CoA <=> Acetyl-CoA. 2 Acetyl-CoA <=> CoA + Acetoacetyl-CoA (R00238, EC 2.3.1.16). Catalysed by acetyl-CoA acyltransferase: fadA.
* Acetyl-CoA <=> Malonyl-CoA. ATP + Acetyl-CoA + HCO3- <=> ADP + Orthophosphate + Malonyl-CoA (R00742, EC 6.4.1.2). Catalysed by acetyl-CoA carboxylase, biotin carboxylase subunit: accC (WDB71_13570).
* 3-Oxo-OPC8-CoA <=> OPC6-CoA. OPC6-CoA + Acetyl-CoA <=> CoA + 3-Oxo-OPC8-CoA (R07891, EC 2.3.1.16). Catalysed by acetyl-CoA acyltransferase: fadA.
* 3-Oxo-OPC6-CoA <=> OPC4-CoA. OPC4-CoA + Acetyl-CoA <=> CoA + 3-Oxo-OPC6-CoA (R07895, EC 2.3.1.16). Catalysed by acetyl-CoA acyltransferase: fadA.
* 3-Oxo-OPC4-CoA <=> (+)-7-Isojasmonic acid CoA. (+)-7-Isojasmonic acid CoA + Acetyl-CoA <=> CoA + 3-Oxo-OPC4-CoA (R07899, EC 2.3.1.16). Catalysed by acetyl-CoA acyltransferase: fadA.
* Succinate <=> Succinyl-CoA. ATP + Succinate + CoA <=> ADP + Orthophosphate + Succinyl-CoA (R00405, EC 6.2.1.5). Catalysed by succinyl-CoA synthetase alpha subunit: sucD (WDB71_07330); succinyl-CoA synthetase beta subunit: sucC (WDB71_07325).
* Isocitrate <=> cis-Aconitate. Isocitrate <=> cis-Aconitate + H2O (R01900, EC 4.2.1.3). Catalysed by aconitate hydratase 2 / 2-methylisocitrate dehydratase: acnB (WDB71_01865).
* cis-Aconitate <=> Citrate. Citrate <=> cis-Aconitate + H2O (R01325, EC 4.2.1.3). Catalysed by aconitate hydratase 2 / 2-methylisocitrate dehydratase: acnB.
* D-Ribose 5-phosphate <=> D-Ribulose 5-phosphate (R01056, EC 5.3.1.6). Catalysed by ribose 5-phosphate isomerase A: rpiA (WDB71_02265).
* Dihydrofolate <=> Tetrahydrofolate. Tetrahydrofolate + NAD+ <=> Dihydrofolate + NADH + H+ (R00936, EC 1.5.1.3). Catalysed by dihydrofolate reductase: folA (WDB71_01920).
* Dihydrofolate <=> Tetrahydrofolate. Tetrahydrofolate + NADP+ <=> Dihydrofolate + NADPH + H+ (R00939, EC 1.5.1.3). Catalysed by dihydrofolate reductase: folA.
* L-Methionine <=> S-Adenosyl-L-methionine. Orthophosphate + Diphosphate + S-Adenosyl-L-methionine <=> ATP + L-Methionine + H2O (R00177, EC 2.5.1.6). Catalysed by S-adenosylmethionine synthetase: metK (WDB71_02195).
* 5'-Methylthioadenosine <=> 5-Methylthio-D-ribose. 5'-Methylthioadenosine + H2O <=> Adenine + 5-Methylthio-D-ribose (R01401, EC 3.2.2.9). Catalysed by adenosylhomocysteine nucleosidase: mtnN (WDB71_03225).
* 5'-Phosphoribosyl-N-formylglycinamide <=> 2-(Formamido)-N1-(5'-phosphoribosyl)acetamidine. ATP + 5'-Phosphoribosyl-N-formylglycinamide + L-Glutamine + H2O <=> ADP + Orthophosphate + 2-(Formamido)-N1-(5'-phosphoribosyl)acetamidine + L-Glutamate (R04463, EC 6.3.5.3). Catalysed by phosphoribosylformylglycinamidine synthase: purL (WDB71_11695).
* 2-(Formamido)-N1-(5'-phosphoribosyl)acetamidine <=> Aminoimidazole ribotide. ATP + 2-(Formamido)-N1-(5'-phosphoribosyl)acetamidine <=> ADP + Orthophosphate + Aminoimidazole ribotide (R04208, EC 6.3.3.1). Catalysed by phosphoribosylformylglycinamidine cyclo-ligase: purM (WDB71_10760).
* Phosphoenolpyruvate <=> Pyruvate. ATP + Pyruvate <=> ADP + Phosphoenolpyruvate (R00200, EC 2.7.1.40). Catalysed by pyruvate kinase: pyk (WDB71_08555).
* D-erythro-1-(Imidazol-4-yl)glycerol 3-phosphate <=> 3-(Imidazol-4-yl)-2-oxopropyl phosphate. D-erythro-1-(Imidazol-4-yl)glycerol 3-phosphate <=> 3-(Imidazol-4-yl)-2-oxopropyl phosphate + H2O (R03457, EC 4.2.1.19). Catalysed by imidazoleglycerol-phosphate dehydratase / histidinol-phosphatase: hisB (WDB71_05340).
* L-Histidinol phosphate <=> L-Histidinol. L-Histidinol phosphate + H2O <=> L-Histidinol + Orthophosphate (R03013, EC 3.1.3.15). Catalysed by imidazoleglycerol-phosphate dehydratase / histidinol-phosphatase: hisB.
* L-Glutamyl-tRNA(Glu) <=> (S)-4-Amino-5-oxopentanoate. L-Glutamyl-tRNA(Glu) + NADPH + H+ <=> (S)-4-Amino-5-oxopentanoate + tRNA(Glu) + NADP+ (R04109, EC 1.2.1.70). Catalysed by glutamyl-tRNA reductase: hemA (WDB71_04360).
* Uroporphyrinogen III <=> Coproporphyrinogen III. Uroporphyrinogen III <=> Coproporphyrinogen III + 4 CO2 (R03197, EC 4.1.1.37). Catalysed by uroporphyrinogen decarboxylase: hemE (WDB71_13835).
* Malonyl-[acp] methyl ester <=> 3-Ketoglutaryl-[acp] methyl ester. Malonyl-[acp] methyl ester + Malonyl-[acyl-carrier protein] <=> 3-Ketoglutaryl-[acp] methyl ester + CO2 + Acyl-carrier protein (R10115, EC 2.3.1.41). Catalysed by 3-oxoacyl-[acyl-carrier-protein] synthase I: fabB.
* Glutaryl-[acp] methyl ester <=> 3-Ketopimeloyl-[acp] methyl ester. Glutaryl-[acp] methyl ester + Malonyl-[acyl-carrier protein] <=> 3-Ketopimeloyl-[acp] methyl ester + CO2 + Acyl-carrier protein (R10119, EC 2.3.1.41). Catalysed by 3-oxoacyl-[acyl-carrier-protein] synthase I: fabB.
* Uridine <=> alpha-D-Ribose 1-phosphate. Uridine + Orthophosphate <=> Uracil + alpha-D-Ribose 1-phosphate (R01876, EC 2.4.2.3). Catalysed by uridine phosphorylase: udp (WDB71_04755).
* GTP <=> 2,5-Diamino-6-(5-phospho-D-ribosylamino)pyrimidin-4(3H)-one. GTP + 4 H2O <=> Formate + 2,5-Diamino-6-(5-phospho-D-ribosylamino)pyrimidin-4(3H)-one + 2 Orthophosphate (R00425, EC 3.5.4.25). Catalysed by 3,4-dihydroxy 2-butanone 4-phosphate synthase / GTP cyclohydrolase II: ribBA (WDB71_02725).
* D-Ribulose 5-phosphate <=> L-3,4-Dihydroxybutan-2-one 4-phosphate. D-Ribulose 5-phosphate <=> L-3,4-Dihydroxybutan-2-one 4-phosphate + Formate (R07281, EC 4.1.99.12). Catalysed by 3,4-dihydroxy 2-butanone 4-phosphate synthase / GTP cyclohydrolase II: ribBA.
* Thiamin monophosphate <=> Thiamin diphosphate. ATP + Thiamin monophosphate <=> ADP + Thiamin diphosphate (R00617, EC 2.7.4.16). Catalysed by thiamine-monophosphate kinase: thiL (WDB71_02740).
* L-Aspartate <=> 4-Phospho-L-aspartate. ATP + L-Aspartate <=> ADP + 4-Phospho-L-aspartate (R00480, EC 2.7.2.4). Catalysed by bifunctional aspartokinase / homoserine dehydrogenase 1: thrA (WDB71_08055).
* (2S,4S)-4-Hydroxy-2,3,4,5-tetrahydrodipicolinate <=> 2,3,4,5-Tetrahydrodipicolinate. 2,3,4,5-Tetrahydrodipicolinate + NAD+ + H2O <=> (2S,4S)-4-Hydroxy-2,3,4,5-tetrahydrodipicolinate + NADH + H+ (R04198, EC 1.17.1.8). Catalysed by 4-hydroxy-tetrahydrodipicolinate reductase: dapB (WDB71_03985).
* (2S,4S)-4-Hydroxy-2,3,4,5-tetrahydrodipicolinate <=> 2,3,4,5-Tetrahydrodipicolinate. 2,3,4,5-Tetrahydrodipicolinate + NADP+ + H2O <=> (2S,4S)-4-Hydroxy-2,3,4,5-tetrahydrodipicolinate + NADPH + H+ (R04199, EC 1.17.1.8). Catalysed by 4-hydroxy-tetrahydrodipicolinate reductase: dapB.
* 2,3,4,5-Tetrahydrodipicolinate <=> N-Succinyl-2-L-amino-6-oxoheptanedioate. Succinyl-CoA + 2,3,4,5-Tetrahydrodipicolinate + H2O <=> CoA + N-Succinyl-2-L-amino-6-oxoheptanedioate (R04365, EC 2.3.1.117). Catalysed by 2,3,4,5-tetrahydropyridine-2,6-dicarboxylate N-succinyltransferase: dapD (WDB71_04695).
* L-Aspartate 4-semialdehyde <=> L-Homoserine. L-Homoserine + NAD+ <=> L-Aspartate 4-semialdehyde + NADH + H+ (R01773, EC 1.1.1.3). Catalysed by bifunctional aspartokinase / homoserine dehydrogenase 1: thrA.
* L-Aspartate 4-semialdehyde <=> L-Homoserine. L-Homoserine + NADP+ <=> L-Aspartate 4-semialdehyde + NADPH + H+ (R01775, EC 1.1.1.3). Catalysed by bifunctional aspartokinase / homoserine dehydrogenase 1: thrA.
* 3-Oxoadipyl-CoA <=> Succinyl-CoA. Succinyl-CoA + Acetyl-CoA <=> CoA + 3-Oxoadipyl-CoA (R00829, EC 2.3.1.16). Catalysed by acetyl-CoA acyltransferase: fadA.
* 2-Methylcitrate <=> 2-Methyl-trans-aconitate. 2-Methylcitrate <=> 2-Methyl-trans-aconitate + H2O (R11263, EC 4.2.1.117). Catalysed by 2-methylcitrate dehydratase (2-methyl-trans-aconitate forming): acnD (WDB71_07725).
* 2-Methyl-trans-aconitate <=> (Z)-But-2-ene-1,2,3-tricarboxylate (R11264, EC 5.3.3.-). Catalysed by 2-methylaconitate isomerase: prpF (WDB71_07730).
* (Z)-But-2-ene-1,2,3-tricarboxylate <=> (2S,3R)-3-Hydroxybutane-1,2,3-tricarboxylate. (2S,3R)-3-Hydroxybutane-1,2,3-tricarboxylate <=> (Z)-But-2-ene-1,2,3-tricarboxylate + H2O (R04425, EC 4.2.1.99). Catalysed by aconitate hydratase 2 / 2-methylisocitrate dehydratase: acnB.
* Enzyme N6-(dihydrolipoyl)lysine <=> Enzyme N6-(lipoyl)lysine. Enzyme N6-(dihydrolipoyl)lysine + NAD+ <=> Enzyme N6-(lipoyl)lysine + NADH + H+ (R07618, EC 1.8.1.4). Catalysed by dihydrolipoyl dehydrogenase: lpdA.
* 2-C-Methyl-D-erythritol 2,4-cyclodiphosphate <=> 1-Hydroxy-2-methyl-2-butenyl 4-diphosphate. 2-C-Methyl-D-erythritol 2,4-cyclodiphosphate + 2 Reduced ferredoxin <=> 1-Hydroxy-2-methyl-2-butenyl 4-diphosphate + H2O + 2 Oxidized ferredoxin (R08689, EC 1.17.7.1). Catalysed by (E)-4-hydroxy-3-methylbut-2-enyl-diphosphate synthase: ispG (WDB71_11840).
* 2-C-Methyl-D-erythritol 2,4-cyclodiphosphate <=> 1-Hydroxy-2-methyl-2-butenyl 4-diphosphate. 1-Hydroxy-2-methyl-2-butenyl 4-diphosphate + H2O + Oxidized flavodoxin <=> 2-C-Methyl-D-erythritol 2,4-cyclodiphosphate + Reduced flavodoxin (R10859, EC 1.17.7.3). Catalysed by (E)-4-hydroxy-3-methylbut-2-enyl-diphosphate synthase: ispG.
* Anthraniloyl-CoA <=> 2-Methylquinolin-4-ol. Anthraniloyl-CoA + 2 Malonyl-CoA <=> 2-Methylquinolin-4-ol + 3 CO2 + 3 CoA (R12049, EC 2.3.1.-). Catalysed by acyl carrier protein: acpP (WDB71_07660).
* 7-Carboxy-7-carbaguanine <=> 7-Cyano-7-carbaguanine. 2 ATP + Ammonia + 7-Carboxy-7-carbaguanine <=> 2 AMP + 2 Diphosphate + 7-Cyano-7-carbaguanine (R09978, EC 6.3.4.20). Catalysed by 7-cyano-7-deazaguanine synthase: queC (WDB71_05670).
* 2-Dehydro-3-deoxy-D-arabino-heptonate 7-phosphate <=> 3-Dehydroquinate. 2-Dehydro-3-deoxy-D-arabino-heptonate 7-phosphate <=> 3-Dehydroquinate + Orthophosphate (R03083, EC 4.2.3.4). Catalysed by 3-dehydroquinate synthase: aroB (WDB71_14110).
* Acetate <=> Acetyl-CoA. ATP + Acetate + CoA <=> AMP + Diphosphate + Acetyl-CoA (R00235, EC 6.2.1.1). Catalysed by acetyl-CoA synthetase: acs (WDB71_08035).
* O-Phospho-4-hydroxy-L-threonine <=> 2-Amino-3-oxo-4-phosphonooxybutyrate. O-Phospho-4-hydroxy-L-threonine + NAD+ <=> 2-Amino-3-oxo-4-phosphonooxybutyrate + NADH + H+ (R05681, EC 1.1.1.262). Catalysed by 4-hydroxythreonine-4-phosphate dehydrogenase: pdxA (WDB71_01950).
* 2-Amino-3-oxo-4-phosphonooxybutyrate <=> 3-Amino-2-oxopropyl phosphate. 2-Amino-3-oxo-4-phosphonooxybutyrate <=> 3-Amino-2-oxopropyl phosphate + CO2 (R07406, EC 1.1.1.262). Catalysed by 4-hydroxythreonine-4-phosphate dehydrogenase: pdxA.
* L-Glutamine <=> Carbamoyl phosphate. 2 ATP + L-Glutamine + HCO3- + H2O <=> 2 ADP + Orthophosphate + L-Glutamate + Carbamoyl phosphate (R00575, EC 6.3.5.5). Catalysed by carbamoyl-phosphate synthase large subunit: carB (WDB71_04025); carbamoyl-phosphate synthase small subunit: carA (WDB71_04020).
* Orotate + 5-Phospho-alpha-D-ribose 1-diphosphate <=> Orotidine 5'-phosphate. Orotidine 5'-phosphate + Diphosphate <=> Orotate + 5-Phospho-alpha-D-ribose 1-diphosphate (R01870, EC 2.4.2.10). Catalysed by orotate phosphoribosyltransferase: pyrE (WDB71_00340).
* Urocanate <=> 4-Imidazolone-5-propanoate. 4-Imidazolone-5-propanoate <=> Urocanate + H2O (R02914, EC 4.2.1.49). Catalysed by urocanate hydratase: hutU (WDB71_14350).
* L-Threonine <=> 2-Oxobutanoate. L-Threonine <=> 2-Oxobutanoate + Ammonia (R00996, EC 4.3.1.19). Catalysed by threonine dehydratase: ilvA (WDB71_08280).
* S-Adenosyl-L-homocysteine <=> S-Ribosyl-L-homocysteine. S-Adenosyl-L-homocysteine + H2O <=> S-Ribosyl-L-homocysteine + Adenine (R00194, EC 3.2.2.9). Catalysed by adenosylhomocysteine nucleosidase: mtnN.
* dTMP <=> dTDP. ATP + dTMP <=> ADP + dTDP (R02094, EC 2.7.4.9). Catalysed by dTMP kinase: tmk (WDB71_07680).
* dTDP <=> dTTP. ATP + dTDP <=> ADP + dTTP (R02093, EC 2.7.4.6). Catalysed by nucleoside-diphosphate kinase: ndk.
* alpha-D-Glucosamine 1-phosphate <=> N-Acetyl-alpha-D-glucosamine 1-phosphate. Acetyl-CoA + alpha-D-Glucosamine 1-phosphate <=> CoA + N-Acetyl-alpha-D-glucosamine 1-phosphate (R05332, EC 2.3.1.157). Catalysed by bifunctional UDP-N-acetylglucosamine pyrophosphorylase / glucosamine-1-phosphate N-acetyltransferase: glmU (WDB71_15815).
* N-Acetyl-alpha-D-glucosamine 1-phosphate <=> UDP-N-acetyl-alpha-D-glucosamine. UTP + N-Acetyl-alpha-D-glucosamine 1-phosphate <=> Diphosphate + UDP-N-acetyl-alpha-D-glucosamine (R00416, EC 2.7.7.23). Catalysed by bifunctional UDP-N-acetylglucosamine pyrophosphorylase / glucosamine-1-phosphate N-acetyltransferase: glmU.
* Ammonia <=> L-Glutamine. ATP + L-Glutamate + Ammonia <=> ADP + Orthophosphate + L-Glutamine (R00253, EC 6.3.1.2). Catalysed by glutamine synthetase: glnA (WDB71_14600).
* Sedoheptulose 7-phosphate <=> D-glycero-beta-D-manno-Heptose 7-phosphate (R05645, EC 5.3.1.28). Catalysed by D-sedoheptulose 7-phosphate isomerase: lpcA (WDB71_10780).
* 4-Maleylacetoacetate <=> 4-Fumarylacetoacetate (R03181, EC 5.2.1.2). Catalysed by maleylacetoacetate isomerase: maiA (WDB71_10285).
* Iminoaspartate <=> Quinolinate. Quinolinate + 2 H2O + Orthophosphate <=> Iminoaspartate + Glycerone phosphate (R04292, EC 2.5.1.72). Catalysed by quinolinate synthase: nadA (WDB71_05065).
* L-Arginine <=> N2-Succinyl-L-arginine. Succinyl-CoA + L-Arginine <=> CoA + N2-Succinyl-L-arginine (R00832, EC 2.3.1.109). Catalysed by arginine N-succinyltransferase: astA (WDB71_14040).
* L-Serine <=> Pyruvate. L-Serine <=> Pyruvate + Ammonia (R00220, EC 4.3.1.19). Catalysed by threonine dehydratase: ilvA.
* ADP <=> ATP. ATP + NDP <=> ADP + Nucleoside triphosphate (R00331, EC 2.7.4.6). Catalysed by nucleoside-diphosphate kinase: ndk.
* UDP-alpha-D-galactose <=> UDP-glucose. UDP-glucose <=> UDP-alpha-D-galactose (R00291, EC 5.1.3.2). Catalysed by UDP-glucose 4-epimerase: galE (WDB71_11070).
* Sedoheptulose 7-phosphate <=> D-glycero-alpha-D-manno-Heptose 7-phosphate (R09769, EC 5.3.1.28). Catalysed by D-sedoheptulose 7-phosphate isomerase: lpcA.
* Isocitrate <=> Citrate. Citrate <=> Isocitrate (R01324, EC 4.2.1.3). Catalysed by aconitate hydratase 2 / 2-methylisocitrate dehydratase: acnB.
* alpha-D-Glucose 6-phosphate <=> D-Glucose 1-phosphate. D-Glucose 1-phosphate <=> alpha-D-Glucose 6-phosphate (R00959, EC 5.4.2.2). Catalysed by phosphoglucomutase: pgm (WDB71_08405).
* D-Glucose 1-phosphate <=> D-Glucose 6-phosphate (R08639, EC 5.4.2.2). Catalysed by phosphoglucomutase: pgm.
* 2-Oxoadipate <=> Glutaryl-CoA. 2-Oxoadipate + CoA + NAD+ <=> Glutaryl-CoA + CO2 + NADH + H+ (R01933, EC 1.2.1.-). Catalysed by dihydrolipoyl dehydrogenase: lpdA.
* Malonyl-[acyl-carrier protein] + Hexadecanoyl-[acp] <=> 3-Oxostearoyl-[acp]. Hexadecanoyl-[acp] + Malonyl-[acyl-carrier protein] <=> 3-Oxostearoyl-[acp] + Acyl-carrier protein + CO2 (R07762, EC 2.3.1.41). Catalysed by 3-oxoacyl-[acyl-carrier-protein] synthase I: fabB.
* Pantetheine 4'-phosphate <=> Dephospho-CoA. Dephospho-CoA + H2O <=> Pantetheine 4'-phosphate + AMP (R03036, EC 3.6.1.9). Catalysed by nucleoside triphosphate diphosphatase: mazG (WDB71_03515).
* Propanoyl-CoA <=> 2-Methylacetoacetyl-CoA. Propanoyl-CoA + Acetyl-CoA <=> CoA + 2-Methylacetoacetyl-CoA (R00927, EC 2.3.1.16). Catalysed by acetyl-CoA acyltransferase: fadA.
* L-Glutamate <=> L-Glutamine. L-Glutamine + H2O <=> L-Glutamate + Ammonia (R00256, EC 6.3.5.5). Catalysed by carbamoyl-phosphate synthase large subunit: carB; carbamoyl-phosphate synthase small subunit: carA.
* L-Glutamate <=> (S)-1-Pyrroline-5-carboxylate. (S)-1-Pyrroline-5-carboxylate + NAD+ + 2 H2O <=> L-Glutamate + NADH + H+ (R00707, EC 1.2.1.88). Catalysed by RHH-type transcriptional regulator, proline utilization regulon repressor / proline dehydrogenase / delta 1-pyrroline-5-carboxylate dehydrogenase: putA.
* L-erythro-4-Hydroxyglutamate <=> L-1-Pyrroline-3-hydroxy-5-carboxylate. L-1-Pyrroline-3-hydroxy-5-carboxylate + NAD+ + 2 H2O <=> L-erythro-4-Hydroxyglutamate + NADH + H+ (R04444, EC 1.2.1.88). Catalysed by RHH-type transcriptional regulator, proline utilization regulon repressor / proline dehydrogenase / delta 1-pyrroline-5-carboxylate dehydrogenase: putA.
* L-erythro-4-Hydroxyglutamate <=> L-1-Pyrroline-3-hydroxy-5-carboxylate. L-1-Pyrroline-3-hydroxy-5-carboxylate + NADP+ + 2 H2O <=> L-erythro-4-Hydroxyglutamate + NADPH + H+ (R04445, EC 1.2.1.88). Catalysed by RHH-type transcriptional regulator, proline utilization regulon repressor / proline dehydrogenase / delta 1-pyrroline-5-carboxylate dehydrogenase: putA.
* L-erythro-4-Hydroxyglutamate <=> L-4-Hydroxyglutamate semialdehyde. L-erythro-4-Hydroxyglutamate + NADH + H+ <=> L-4-Hydroxyglutamate semialdehyde + NAD+ + H2O (R05051, EC 1.2.1.88). Catalysed by RHH-type transcriptional regulator, proline utilization regulon repressor / proline dehydrogenase / delta 1-pyrroline-5-carboxylate dehydrogenase: putA.
* Acetate <=> Acetyl adenylate. ATP + Acetate <=> Diphosphate + Acetyl adenylate (R00316, EC 6.2.1.1). Catalysed by acetyl-CoA synthetase: acs.
* Acetyl adenylate <=> Acetyl-CoA. Acetyl adenylate + CoA <=> AMP + Acetyl-CoA (R00236, EC 6.2.1.1). Catalysed by acetyl-CoA synthetase: acs.
* Pyruvate <=> Acetyl-CoA. Pyruvate + CoA + NAD+ <=> Acetyl-CoA + CO2 + NADH + H+ (R00209, EC 1.2.1.104). Catalysed by dihydrolipoyl dehydrogenase: lpdA.
* Phosphoenolpyruvate <=> Pyruvate. Nucleoside triphosphate + Pyruvate <=> NDP + Phosphoenolpyruvate (R02320, EC 2.7.1.40). Catalysed by pyruvate kinase: pyk.
* 2-Oxoglutarate <=> Succinyl-CoA. 2-Oxoglutarate + CoA + NAD+ <=> Succinyl-CoA + CO2 + NADH + H+ (R08549, EC 1.2.1.105). Catalysed by dihydrolipoyl dehydrogenase: lpdA.
* (S)-3-Hydroxyisobutyrate <=> (S)-Methylmalonate semialdehyde. (S)-3-Hydroxyisobutyrate + NAD+ <=> (S)-Methylmalonate semialdehyde + NADH + H+ (R05066, EC 1.1.1.31). Catalysed by 3-hydroxyisobutyrate dehydrogenase: mmsB (WDB71_10900).
* Itaconate <=> Itaconyl-CoA. ATP + Itaconate + CoA <=> ADP + Orthophosphate + Itaconyl-CoA (R02404, EC 6.2.1.5). Catalysed by succinyl-CoA synthetase alpha subunit: sucD; succinyl-CoA synthetase beta subunit: sucC.
* GTP <=> GMP. GTP + H2O <=> GMP + Diphosphate (R00426, EC 3.6.1.9). Catalysed by nucleoside triphosphate diphosphatase: mazG.
* GDP <=> GTP. GTP + Pyruvate <=> GDP + Phosphoenolpyruvate (R00430, EC 2.7.1.40). Catalysed by pyruvate kinase: pyk.
* Guanine <=> GMP. GMP + Diphosphate <=> Guanine + 5-Phospho-alpha-D-ribose 1-diphosphate (R01229, EC 2.4.2.8). Catalysed by hypoxanthine phosphoribosyltransferase: hpt (WDB71_12910).
* Xanthine <=> Xanthosine 5'-phosphate. Xanthosine 5'-phosphate + Diphosphate <=> Xanthine + 5-Phospho-alpha-D-ribose 1-diphosphate (R02142, EC 2.4.2.8). Catalysed by hypoxanthine phosphoribosyltransferase: hpt.
* Dihydrofolate <=> Folate. Dihydrofolate + NAD+ <=> Folate + NADH + H+ (R02235, EC 1.5.1.3). Catalysed by dihydrofolate reductase: folA.
* Folate <=> Tetrahydrofolate. Tetrahydrofolate + 2 NAD+ <=> Folate + 2 NADH + 2 H+ (R00937, EC 1.5.1.3). Catalysed by dihydrofolate reductase: folA.
* Folate <=> Tetrahydrofolate. Tetrahydrofolate + 2 NADP+ <=> Folate + 2 NADPH + 2 H+ (R00940, EC 1.5.1.3). Catalysed by dihydrofolate reductase: folA.
* Dihydrofolate <=> Folate. Dihydrofolate + NADP+ <=> Folate + NADPH + H+ (R02236, EC 1.5.1.3). Catalysed by dihydrofolate reductase: folA.
* ATP <=> AMP. ATP + H2O <=> AMP + Diphosphate (R00087, EC 3.6.1.9). Catalysed by nucleoside triphosphate diphosphatase: mazG.
* dATP <=> dADP. dATP + Pyruvate <=> dADP + Phosphoenolpyruvate (R01138, EC 2.7.1.40). Catalysed by pyruvate kinase: pyk.
* IMP <=> Hypoxanthine. IMP + Diphosphate <=> Hypoxanthine + 5-Phospho-alpha-D-ribose 1-diphosphate (R01132, EC 2.4.2.8). Catalysed by hypoxanthine phosphoribosyltransferase: hpt.
* CTP <=> CMP. CTP + H2O <=> CMP + Diphosphate (R00515, EC 3.6.1.9). Catalysed by nucleoside triphosphate diphosphatase: mazG.
* CMP <=> Cytidine. ATP + Cytidine <=> ADP + CMP (R00513, EC 2.7.1.48). Catalysed by uridine kinase: udk (WDB71_08765).
* CMP <=> Cytidine. UTP + Cytidine <=> UDP + CMP (R00516). Catalysed by uridine kinase: udk.
* CMP <=> Cytidine. GTP + Cytidine <=> GDP + CMP (R00517, EC 2.7.1.48). Catalysed by uridine kinase: udk.
* CMP <=> Cytidine. dATP + Cytidine <=> dADP + CMP (R01548). Catalysed by uridine kinase: udk.
* CMP <=> Cytidine. dGTP + Cytidine <=> dGDP + CMP (R02091). Catalysed by uridine kinase: udk.
* CMP <=> Cytidine. dCTP + Cytidine <=> dCDP + CMP (R02371). Catalysed by uridine kinase: udk.
* CMP <=> Cytidine. dUTP + Cytidine <=> dUDP + CMP (R02372). Catalysed by uridine kinase: udk.
* dCTP <=> dUTP. dCTP + H2O <=> dUTP + Ammonia (R02325, EC 3.5.4.13). Catalysed by dCTP deaminase: dcd (WDB71_08760).
* dUDP <=> dUMP. ATP + dUMP <=> ADP + dUDP (R02098, EC 2.7.4.9). Catalysed by dTMP kinase: tmk.
* Uroporphyrinogen I <=> Coproporphyrinogen I. Uroporphyrinogen I <=> Coproporphyrinogen I + 4 CO2 (R04972, EC 4.1.1.37). Catalysed by uroporphyrinogen decarboxylase: hemE.
* alpha-D-Ribose 1-phosphate <=> D-Ribose 5-phosphate (R01057, EC 5.4.2.2). Catalysed by phosphoglucomutase: pgm.
* UMP <=> UTP. UTP + H2O <=> UMP + Diphosphate (R00662, EC 3.6.1.9). Catalysed by nucleoside triphosphate diphosphatase: mazG.
* UMP <=> Uracil. UMP + Diphosphate <=> Uracil + 5-Phospho-alpha-D-ribose 1-diphosphate (R00966, EC 2.4.2.9). Catalysed by uracil phosphoribosyltransferase: upp (WDB71_10755).
* UMP <=> Uridine. UTP + Uridine <=> UDP + UMP (R00967). Catalysed by uridine kinase: udk.
* UMP <=> Uridine. GTP + Uridine <=> GDP + UMP (R00968, EC 2.7.1.48). Catalysed by uridine kinase: udk.
* UMP <=> Uridine. ITP + Uridine <=> IDP + UMP (R00970). Catalysed by uridine kinase: udk.
* UMP <=> Uridine. dGTP + Uridine <=> dGDP + UMP (R01880). Catalysed by uridine kinase: udk.
* UMP <=> Uridine. dTTP + Uridine <=> dTDP + UMP (R02097). Catalysed by uridine kinase: udk.
* UMP <=> Uridine. dCTP + Uridine <=> dCDP + UMP (R02327). Catalysed by uridine kinase: udk.
* UMP <=> Uridine. dUTP + Uridine <=> dUDP + UMP (R02332). Catalysed by uridine kinase: udk.
* UDP-glucose <=> D-Glucose 1-phosphate. UDP-glucose + H2O <=> UMP + D-Glucose 1-phosphate (R00287, EC 3.6.1.9). Catalysed by nucleoside triphosphate diphosphatase: mazG.
* Nicotinate D-ribonucleotide <=> Deamino-NAD+. Deamino-NAD+ + H2O <=> AMP + Nicotinate D-ribonucleotide (R03004, EC 3.6.1.9). Catalysed by nucleoside triphosphate diphosphatase: mazG.
* dGDP <=> dGTP. dGTP + Pyruvate <=> dGDP + Phosphoenolpyruvate (R01858, EC 2.7.1.40). Catalysed by pyruvate kinase: pyk.
* dTTP <=> dTMP. dTTP + H2O <=> dTMP + Diphosphate (R11323, EC 3.6.1.9). Catalysed by nucleoside triphosphate diphosphatase: mazG.
* 3-Oxopimeloyl-CoA <=> Glutaryl-CoA. 3-Oxopimeloyl-CoA + CoA <=> Glutaryl-CoA + Acetyl-CoA (R05586, EC 2.3.1.16). Catalysed by acetyl-CoA acyltransferase: fadA.
* Tetrahydrobiopterin <=> 7,8-Dihydrobiopterin. Tetrahydrobiopterin + NADP+ <=> 7,8-Dihydrobiopterin + NADPH + H+ (R11765, EC 1.5.1.3). Catalysed by dihydrofolate reductase: folA.
* Propanoate <=> Propanoyl-CoA. ATP + Propanoate + CoA <=> AMP + Diphosphate + Propanoyl-CoA (R00925, EC 6.2.1.1). Catalysed by acetyl-CoA synthetase: acs.
* L-Glutamate 5-semialdehyde <=> L-Glutamate. L-Glutamate 5-semialdehyde + NAD+ + H2O <=> L-Glutamate + NADH + H+ (R00245, EC 1.2.1.88). Catalysed by RHH-type transcriptional regulator, proline utilization regulon repressor / proline dehydrogenase / delta 1-pyrroline-5-carboxylate dehydrogenase: putA.
* Cys-Gly <=> Glycine + L-Cysteine. Cys-Gly + H2O <=> L-Cysteine + Glycine (R00899, EC 3.4.11.1). Catalysed by leucyl aminopeptidase: pepA (WDB71_12155).
* R-S-Cysteinylglycine <=> S-Substituted L-cysteine. R-S-Cysteinylglycine + H2O <=> S-Substituted L-cysteine + Glycine (R04951, EC 3.4.11.1). Catalysed by leucyl aminopeptidase: pepA.
* Glutathione disulfide <=> Glutathione. 2 Glutathione + NADP+ <=> Glutathione disulfide + NADPH + H+ (R00115, EC 1.8.1.7). Catalysed by glutathione reductase (NADPH): gorA (WDB71_00205).
* ITP <=> IMP. ITP + H2O <=> IMP + Diphosphate (R00720, EC 3.6.1.66, 3.6.1.8). Catalysed by nucleoside triphosphate diphosphatase: mazG.
* ITP <=> IDP. ATP + IDP <=> ADP + ITP (R00722, EC 2.7.4.6). Catalysed by nucleoside-diphosphate kinase: ndk.
* Nicotinamide D-ribonucleotide <=> NAD+. NAD+ + H2O <=> AMP + Nicotinamide D-ribonucleotide (R00103, EC 3.6.1.9). Catalysed by nucleoside triphosphate diphosphatase: mazG.
* Deoxyuridine <=> Uracil. Deoxyuridine + Orthophosphate <=> Uracil + 2-Deoxy-D-ribose 1-phosphate (R02484, EC 2.4.2.3). Catalysed by uridine phosphorylase: udp.
* (3R)-3-Hydroxyacyl-[acyl-carrier protein] <=> trans-2,3-Dehydroacyl-[acyl-carrier protein]. (3R)-3-Hydroxyacyl-[acyl-carrier protein] <=> trans-2,3-Dehydroacyl-[acyl-carrier protein] + H2O (R10208, EC 4.2.1.59). Catalysed by 3-hydroxyacyl-[acyl-carrier protein] dehydratase / trans-2-decenoyl-[acyl-carrier protein] isomerase: fabA.
* Carbamate <=> Carbamoyl phosphate. ATP + Carbamate <=> ADP + Carbamoyl phosphate (R01395, EC 6.3.5.5). Catalysed by carbamoyl-phosphate synthase large subunit: carB; carbamoyl-phosphate synthase small subunit: carA.
* Glutaminyl-tRNA <=> L-Glutamine. ATP + L-Glutamine + tRNA(Gln) <=> AMP + Diphosphate + Glutaminyl-tRNA (R03652, EC 6.1.1.18). Catalysed by glutaminyl-tRNA synthetase: glnS (WDB71_07375).
* Acyl-[acyl-carrier protein] + Malonyl-[acyl-carrier protein] <=> 3-Oxoacyl-[acyl-carrier protein] + CO2 + Acyl-carrier protein (R02768, EC 2.3.1.41). Catalysed by 3-oxoacyl-[acyl-carrier-protein] synthase I: fabB.

Other genes on the map:
* atpE (WDB71_15850): F-type H+-transporting ATPase subunit c [K02110]
* atpA (WDB71_15835): F-type H+/Na+-transporting ATPase subunit alpha [K02111; EC 7.1.2.2, 7.2.2.1]
* atpD (WDB71_15825): F-type H+/Na+-transporting ATPase subunit beta [K02112; EC 7.1.2.2, 7.2.2.1]
* ctaD (WDB71_00535): cytochrome c oxidase subunit I [K02274; EC 7.1.1.9]

Modules complete in this genome:
* De novo purine biosynthesis, PRPP + glutamine => IMP (M00048)
* Adenine ribonucleotide biosynthesis, IMP => ADP,ATP (M00049)
* Cytochrome c oxidase, prokaryotes (M00155)
* F-type ATPase, prokaryotes and chloroplasts (M00157)
* Proline degradation, proline => glutamate (M00970)
* PreQ1 biosynthesis, GTP => 7-Aminomethyl-7-deazaguanine (M00988)
